A KEGG organism pathway
Organism: Pseudomonas syringae pv. tagetis (Prokaryotes > Bacteria > other Gammaproteobacteria > Pseudomonas) (part 1 of 8)
Genes are placed on KEGG's reference pathway by orthology. The organism may not use every step.

Reaction sequence 1
1) Acetyl-[acyl-carrier protein] + Malonyl-[acyl-carrier protein] <=> Acetoacetyl-[acp]. Acetyl-[acyl-carrier protein] + Malonyl-[acyl-carrier protein] <=> Acetoacetyl-[acp] + CO2 + Acyl-carrier protein (R04355, EC 2.3.1.179, 2.3.1.41). Catalysed by 3-oxoacyl-[acyl-carrier-protein] synthase I: MME58_01750, fabB (MME58_10360); 3-oxoacyl-[acyl-carrier-protein] synthase II: MME58_01735, fabF (MME58_08025), fabF (MME58_11505).
2) Acetoacetyl-[acp] <=> (3R)-3-Hydroxybutanoyl-[acyl-carrier protein]. (3R)-3-Hydroxybutanoyl-[acyl-carrier protein] + NADP+ <=> Acetoacetyl-[acp] + NADPH + H+ (R04533, EC 1.1.1.100). Catalysed by 3-oxoacyl-[acyl-carrier protein] reductase: fabG (MME58_01740), MME58_02875, fabG (MME58_08015), MME58_09610, MME58_20850.
3) (3R)-3-Hydroxybutanoyl-[acyl-carrier protein] <=> But-2-enoyl-[acyl-carrier protein]. (3R)-3-Hydroxybutanoyl-[acyl-carrier protein] <=> But-2-enoyl-[acyl-carrier protein] + H2O (R04428, EC 4.2.1.59). Catalysed by 3-hydroxyacyl-[acyl-carrier protein] dehydratase / trans-2-decenoyl-[acyl-carrier protein] isomerase: fabA (MME58_10365); 3-hydroxyacyl-[acyl-carrier-protein] dehydratase: fabZ (MME58_06775).
4) But-2-enoyl-[acyl-carrier protein] <=> Butyryl-[acp]. Butyryl-[acp] + NAD+ <=> But-2-enoyl-[acyl-carrier protein] + NADH + H+ (R04429, EC 1.3.1.9). Catalysed by enoyl-[acyl-carrier protein] reductase I: fabI (MME58_08915). Alternatively: Butyryl-[acp] + NADP+ <=> But-2-enoyl-[acyl-carrier protein] + NADPH + H+ (R04430, EC 1.3.1.10). Catalysed by enoyl-[acyl-carrier protein] reductase I: fabI.
5) Butyryl-[acp] + Malonyl-[acyl-carrier protein] <=> 3-Oxohexanoyl-[acp]. Butyryl-[acp] + Malonyl-[acyl-carrier protein] <=> 3-Oxohexanoyl-[acp] + CO2 + Acyl-carrier protein (R04952, EC 2.3.1.179, 2.3.1.41). Catalysed by 3-oxoacyl-[acyl-carrier-protein] synthase I: MME58_01750, fabB; 3-oxoacyl-[acyl-carrier-protein] synthase II: MME58_01735, fabF.
6) 3-Oxohexanoyl-[acp] <=> (3R)-3-Hydroxyhexanoyl-[acyl-carrier protein]. (3R)-3-Hydroxyhexanoyl-[acyl-carrier protein] + NADP+ <=> 3-Oxohexanoyl-[acp] + NADPH + H+ (R04953, EC 1.1.1.100). Catalysed by 3-oxoacyl-[acyl-carrier protein] reductase: fabG, MME58_02875, MME58_09610, MME58_20850.
7) (3R)-3-Hydroxyhexanoyl-[acyl-carrier protein] <=> trans-Hex-2-enoyl-[acp]. (3R)-3-Hydroxyhexanoyl-[acyl-carrier protein] <=> trans-Hex-2-enoyl-[acp] + H2O (R04954, EC 4.2.1.59). Catalysed by 3-hydroxyacyl-[acyl-carrier protein] dehydratase / trans-2-decenoyl-[acyl-carrier protein] isomerase: fabA; 3-hydroxyacyl-[acyl-carrier-protein] dehydratase: fabZ.
8) trans-Hex-2-enoyl-[acp] <=> Hexanoyl-[acp]. Hexanoyl-[acp] + NAD+ <=> trans-Hex-2-enoyl-[acp] + NADH + H+ (R04955, EC 1.3.1.9). Catalysed by enoyl-[acyl-carrier protein] reductase I: fabI. Alternatively: Hexanoyl-[acp] + NADP+ <=> trans-Hex-2-enoyl-[acp] + NADPH + H+ (R04956, EC 1.3.1.10). Catalysed by enoyl-[acyl-carrier protein] reductase I: fabI.
9) Hexanoyl-[acp] + Malonyl-[acyl-carrier protein] <=> 3-Oxooctanoyl-[acp]. Hexanoyl-[acp] + Malonyl-[acyl-carrier protein] <=> 3-Oxooctanoyl-[acp] + CO2 + Acyl-carrier protein (R04957, EC 2.3.1.179, 2.3.1.41). Catalysed by 3-oxoacyl-[acyl-carrier-protein] synthase I: MME58_01750, fabB; 3-oxoacyl-[acyl-carrier-protein] synthase II: MME58_01735, fabF.
10) 3-Oxooctanoyl-[acp] <=> (3R)-3-Hydroxyoctanoyl-[acyl-carrier protein]. (3R)-3-Hydroxyoctanoyl-[acyl-carrier protein] + NADP+ <=> 3-Oxooctanoyl-[acp] + NADPH + H+ (R04536, EC 1.1.1.100). Catalysed by 3-oxoacyl-[acyl-carrier protein] reductase: fabG, MME58_02875, MME58_09610, MME58_20850.
11) (3R)-3-Hydroxyoctanoyl-[acyl-carrier protein] <=> trans-Oct-2-enoyl-[acp]. (3R)-3-Hydroxyoctanoyl-[acyl-carrier protein] <=> trans-Oct-2-enoyl-[acp] + H2O (R04537, EC 4.2.1.59). Catalysed by 3-hydroxyacyl-[acyl-carrier protein] dehydratase / trans-2-decenoyl-[acyl-carrier protein] isomerase: fabA; 3-hydroxyacyl-[acyl-carrier-protein] dehydratase: fabZ.
12) trans-Oct-2-enoyl-[acp] <=> Octanoyl-[acp]. Octanoyl-[acp] + NAD+ <=> trans-Oct-2-enoyl-[acp] + NADH + H+ (R04958, EC 1.3.1.9). Catalysed by enoyl-[acyl-carrier protein] reductase I: fabI. Alternatively: Octanoyl-[acp] + NADP+ <=> trans-Oct-2-enoyl-[acp] + NADPH + H+ (R04959, EC 1.3.1.10). Catalysed by enoyl-[acyl-carrier protein] reductase I: fabI.
13) Octanoyl-[acp] + Malonyl-[acyl-carrier protein] <=> 3-Oxodecanoyl-[acp]. Octanoyl-[acp] + Malonyl-[acyl-carrier protein] <=> 3-Oxodecanoyl-[acp] + CO2 + Acyl-carrier protein (R04960, EC 2.3.1.179, 2.3.1.41). Catalysed by 3-oxoacyl-[acyl-carrier-protein] synthase I: MME58_01750, fabB; 3-oxoacyl-[acyl-carrier-protein] synthase II: MME58_01735, fabF.
14) 3-Oxodecanoyl-[acp] <=> (3R)-3-Hydroxydecanoyl-[acyl-carrier protein]. (3R)-3-Hydroxydecanoyl-[acyl-carrier protein] + NADP+ <=> 3-Oxodecanoyl-[acp] + NADPH (R04534, EC 1.1.1.100). Catalysed by 3-oxoacyl-[acyl-carrier protein] reductase: fabG, MME58_02875, MME58_09610, MME58_20850.
15) (3R)-3-Hydroxydecanoyl-[acyl-carrier protein] <=> trans-Dec-2-enoyl-[acp]. (3R)-3-Hydroxydecanoyl-[acyl-carrier protein] <=> trans-Dec-2-enoyl-[acp] + H2O (R04535, EC 4.2.1.59). Catalysed by 3-hydroxyacyl-[acyl-carrier protein] dehydratase / trans-2-decenoyl-[acyl-carrier protein] isomerase: fabA; 3-hydroxyacyl-[acyl-carrier-protein] dehydratase: fabZ.
16) trans-Dec-2-enoyl-[acp] <=> Decanoyl-[acp]. Decanoyl-[acp] + NAD+ <=> trans-Dec-2-enoyl-[acp] + NADH + H+ (R04961, EC 1.3.1.9). Catalysed by enoyl-[acyl-carrier protein] reductase I: fabI. Alternatively: Decanoyl-[acp] + NADP+ <=> trans-Dec-2-enoyl-[acp] + NADPH + H+ (R04962, EC 1.3.1.10). Catalysed by enoyl-[acyl-carrier protein] reductase I: fabI.
17) Decanoyl-[acp] + Malonyl-[acyl-carrier protein] <=> 3-Oxododecanoyl-[acp]. Decanoyl-[acp] + Malonyl-[acyl-carrier protein] <=> 3-Oxododecanoyl-[acp] + CO2 + Acyl-carrier protein (R04963, EC 2.3.1.179, 2.3.1.41). Catalysed by 3-oxoacyl-[acyl-carrier-protein] synthase I: MME58_01750, fabB; 3-oxoacyl-[acyl-carrier-protein] synthase II: MME58_01735, fabF.
18) 3-Oxododecanoyl-[acp] <=> (3R)-3-Hydroxydodecanoyl-[acyl-carrier protein]. (3R)-3-Hydroxydodecanoyl-[acyl-carrier protein] + NADP+ <=> 3-Oxododecanoyl-[acp] + NADPH + H+ (R04964, EC 1.1.1.100). Catalysed by 3-oxoacyl-[acyl-carrier protein] reductase: fabG, MME58_02875, MME58_09610, MME58_20850.
19) (3R)-3-Hydroxydodecanoyl-[acyl-carrier protein] <=> trans-Dodec-2-enoyl-[acp]. (3R)-3-Hydroxydodecanoyl-[acyl-carrier protein] <=> trans-Dodec-2-enoyl-[acp] + H2O (R04965, EC 4.2.1.59). Catalysed by 3-hydroxyacyl-[acyl-carrier protein] dehydratase / trans-2-decenoyl-[acyl-carrier protein] isomerase: fabA; 3-hydroxyacyl-[acyl-carrier-protein] dehydratase: fabZ.
20) trans-Dodec-2-enoyl-[acp] <=> Dodecanoyl-[acyl-carrier protein]. Dodecanoyl-[acyl-carrier protein] + NAD+ <=> trans-Dodec-2-enoyl-[acp] + NADH + H+ (R04724, EC 1.3.1.9). Catalysed by enoyl-[acyl-carrier protein] reductase I: fabI. Alternatively: Dodecanoyl-[acyl-carrier protein] + NADP+ <=> trans-Dodec-2-enoyl-[acp] + NADPH + H+ (R04725, EC 1.3.1.10). Catalysed by enoyl-[acyl-carrier protein] reductase I: fabI.
21) Dodecanoyl-[acyl-carrier protein] + Malonyl-[acyl-carrier protein] <=> 3-Oxotetradecanoyl-[acp]. Dodecanoyl-[acyl-carrier protein] + Malonyl-[acyl-carrier protein] <=> 3-Oxotetradecanoyl-[acp] + CO2 + Acyl-carrier protein (R04726, EC 2.3.1.179, 2.3.1.41). Catalysed by 3-oxoacyl-[acyl-carrier-protein] synthase I: MME58_01750, fabB; 3-oxoacyl-[acyl-carrier-protein] synthase II: MME58_01735, fabF.
22) 3-Oxotetradecanoyl-[acp] <=> (3R)-3-Hydroxytetradecanoyl-[acyl-carrier protein]. (3R)-3-Hydroxytetradecanoyl-[acyl-carrier protein] + NADP+ <=> 3-Oxotetradecanoyl-[acp] + NADPH + H+ (R04566, EC 1.1.1.100). Catalysed by 3-oxoacyl-[acyl-carrier protein] reductase: fabG, MME58_02875, MME58_09610, MME58_20850.
23) (3R)-3-Hydroxytetradecanoyl-[acyl-carrier protein] <=> trans-Tetradec-2-enoyl-[acp]. (3R)-3-Hydroxytetradecanoyl-[acyl-carrier protein] <=> trans-Tetradec-2-enoyl-[acp] + H2O (R04568, EC 4.2.1.59). Catalysed by 3-hydroxyacyl-[acyl-carrier protein] dehydratase / trans-2-decenoyl-[acyl-carrier protein] isomerase: fabA; 3-hydroxyacyl-[acyl-carrier-protein] dehydratase: fabZ.
24) trans-Tetradec-2-enoyl-[acp] <=> Tetradecanoyl-[acp]. Tetradecanoyl-[acp] + NAD+ <=> trans-Tetradec-2-enoyl-[acp] + NADH + H+ (R04966, EC 1.3.1.9). Catalysed by enoyl-[acyl-carrier protein] reductase I: fabI. Alternatively: Tetradecanoyl-[acp] + NADP+ <=> trans-Tetradec-2-enoyl-[acp] + NADPH + H+ (R04967, EC 1.3.1.10). Catalysed by enoyl-[acyl-carrier protein] reductase I: fabI.
25) Tetradecanoyl-[acp] + Malonyl-[acyl-carrier protein] <=> 3-Oxohexadecanoyl-[acp]. Tetradecanoyl-[acp] + Malonyl-[acyl-carrier protein] <=> 3-Oxohexadecanoyl-[acp] + CO2 + Acyl-carrier protein (R04968, EC 2.3.1.179, 2.3.1.41). Catalysed by 3-oxoacyl-[acyl-carrier-protein] synthase I: MME58_01750, fabB; 3-oxoacyl-[acyl-carrier-protein] synthase II: MME58_01735, fabF.
26) 3-Oxohexadecanoyl-[acp] <=> (3R)-3-Hydroxypalmitoyl-[acyl-carrier protein]. (3R)-3-Hydroxypalmitoyl-[acyl-carrier protein] + NADP+ <=> 3-Oxohexadecanoyl-[acp] + NADPH + H+ (R04543, EC 1.1.1.100). Catalysed by 3-oxoacyl-[acyl-carrier protein] reductase: fabG, MME58_02875, MME58_09610, MME58_20850.
27) (3R)-3-Hydroxypalmitoyl-[acyl-carrier protein] <=> trans-Hexadec-2-enoyl-[acp]. (3R)-3-Hydroxypalmitoyl-[acyl-carrier protein] <=> trans-Hexadec-2-enoyl-[acp] + H2O (R04544, EC 4.2.1.59). Catalysed by 3-hydroxyacyl-[acyl-carrier protein] dehydratase / trans-2-decenoyl-[acyl-carrier protein] isomerase: fabA; 3-hydroxyacyl-[acyl-carrier-protein] dehydratase: fabZ.
28) trans-Hexadec-2-enoyl-[acp] <=> Hexadecanoyl-[acp]. Hexadecanoyl-[acp] + NAD+ <=> trans-Hexadec-2-enoyl-[acp] + NADH + H+ (R04969, EC 1.3.1.9). Catalysed by enoyl-[acyl-carrier protein] reductase I: fabI. Alternatively: Hexadecanoyl-[acp] + NADP+ <=> trans-Hexadec-2-enoyl-[acp] + NADPH + H+ (R04970, EC 1.3.1.10). Catalysed by enoyl-[acyl-carrier protein] reductase I: fabI.

Reaction sequence 2 (genes listed for only part of it)
1) Palmitoyl-CoA <=> trans-Hexadec-2-enoyl-CoA. Palmitoyl-CoA + FAD <=> trans-Hexadec-2-enoyl-CoA + FADH2 (R01279, EC 1.3.8.7, 1.3.99.-). Catalysed by acyl-CoA dehydrogenase: MME58_13080; acyl-CoA dehydrogenase: MME58_07915.
2) trans-Hexadec-2-enoyl-CoA <=> (S)-3-Hydroxyhexadecanoyl-CoA. (S)-3-Hydroxyhexadecanoyl-CoA <=> trans-Hexadec-2-enoyl-CoA + H2O (R04738, EC 4.2.1.17). Catalysed by enoyl-CoA hydratase: MME58_15435; 3-hydroxyacyl-CoA dehydrogenase / enoyl-CoA hydratase / 3-hydroxybutyryl-CoA epimerase / enoyl-CoA isomerase: fadB (MME58_16865).
3) (S)-3-Hydroxyhexadecanoyl-CoA <=> 3-Oxopalmitoyl-CoA. (S)-3-Hydroxyhexadecanoyl-CoA + NAD+ <=> 3-Oxopalmitoyl-CoA + NADH + H+ (R04737, EC 1.1.1.35). Catalysed by 3-hydroxyacyl-CoA dehydrogenase / enoyl-CoA hydratase / 3-hydroxybutyryl-CoA epimerase / enoyl-CoA isomerase: fadB.
4) 3-Oxopalmitoyl-CoA <=> Tetradecanoyl-CoA + Acetyl-CoA. Tetradecanoyl-CoA + Acetyl-CoA <=> CoA + 3-Oxopalmitoyl-CoA (R03991, EC 2.3.1.16). Catalysed by acetyl-CoA acyltransferase: fadA (MME58_16860).
5) Tetradecanoyl-CoA <=> trans-Tetradec-2-enoyl-CoA. Tetradecanoyl-CoA + FAD <=> trans-Tetradec-2-enoyl-CoA + FADH2 (R03990, EC 1.3.8.7, 1.3.99.-). Catalysed by acyl-CoA dehydrogenase: MME58_13080; acyl-CoA dehydrogenase: MME58_07915.
6) trans-Tetradec-2-enoyl-CoA <=> (S)-3-Hydroxytetradecanoyl-CoA. (S)-3-Hydroxytetradecanoyl-CoA <=> trans-Tetradec-2-enoyl-CoA + H2O (R04740, EC 4.2.1.17). Catalysed by enoyl-CoA hydratase: MME58_15435; 3-hydroxyacyl-CoA dehydrogenase / enoyl-CoA hydratase / 3-hydroxybutyryl-CoA epimerase / enoyl-CoA isomerase: fadB.
7) (S)-3-Hydroxytetradecanoyl-CoA <=> 3-Oxotetradecanoyl-CoA. (S)-3-Hydroxytetradecanoyl-CoA + NAD+ <=> 3-Oxotetradecanoyl-CoA + NADH (R04739, EC 1.1.1.35). Catalysed by 3-hydroxyacyl-CoA dehydrogenase / enoyl-CoA hydratase / 3-hydroxybutyryl-CoA epimerase / enoyl-CoA isomerase: fadB.
8) 3-Oxotetradecanoyl-CoA <=> Lauroyl-CoA + Acetyl-CoA. Lauroyl-CoA + Acetyl-CoA <=> CoA + 3-Oxotetradecanoyl-CoA (R03858, EC 2.3.1.16). Catalysed by acetyl-CoA acyltransferase: fadA.
9) Lauroyl-CoA <=> 2-trans-Dodecenoyl-CoA. Lauroyl-CoA + FAD <=> 2-trans-Dodecenoyl-CoA + FADH2 (R03857, EC 1.3.8.7, 1.3.99.-). Catalysed by acyl-CoA dehydrogenase: MME58_13080; acyl-CoA dehydrogenase: MME58_07915.
10) 2-trans-Dodecenoyl-CoA <=> (S)-3-Hydroxydodecanoyl-CoA. (S)-3-Hydroxydodecanoyl-CoA <=> 2-trans-Dodecenoyl-CoA + H2O (R04170, EC 4.2.1.17). Catalysed by enoyl-CoA hydratase: MME58_15435; 3-hydroxyacyl-CoA dehydrogenase / enoyl-CoA hydratase / 3-hydroxybutyryl-CoA epimerase / enoyl-CoA isomerase: fadB.
11) (S)-3-Hydroxydodecanoyl-CoA <=> 3-Oxododecanoyl-CoA. (S)-3-Hydroxydodecanoyl-CoA + NAD+ <=> 3-Oxododecanoyl-CoA + NADH + H+ (R04741, EC 1.1.1.35). Catalysed by 3-hydroxyacyl-CoA dehydrogenase / enoyl-CoA hydratase / 3-hydroxybutyryl-CoA epimerase / enoyl-CoA isomerase: fadB.
12) 3-Oxododecanoyl-CoA <=> Decanoyl-CoA + Acetyl-CoA. Decanoyl-CoA + Acetyl-CoA <=> CoA + 3-Oxododecanoyl-CoA (R04742, EC 2.3.1.16). Catalysed by acetyl-CoA acyltransferase: fadA.
13) Decanoyl-CoA <=> trans-Dec-2-enoyl-CoA. Decanoyl-CoA + FAD <=> trans-Dec-2-enoyl-CoA + FADH2 (R04754, EC 1.3.8.7, 1.3.99.-). Catalysed by acyl-CoA dehydrogenase: MME58_13080; acyl-CoA dehydrogenase: MME58_07915.
14) trans-Dec-2-enoyl-CoA <=> (S)-Hydroxydecanoyl-CoA. (S)-Hydroxydecanoyl-CoA <=> trans-Dec-2-enoyl-CoA + H2O (R04744, EC 4.2.1.17). Catalysed by enoyl-CoA hydratase: MME58_15435; 3-hydroxyacyl-CoA dehydrogenase / enoyl-CoA hydratase / 3-hydroxybutyryl-CoA epimerase / enoyl-CoA isomerase: fadB.
15) (S)-Hydroxydecanoyl-CoA <=> 3-Oxodecanoyl-CoA. Reaction R04743. No gene is listed for this step.
16) 3-Oxodecanoyl-CoA <=> Octanoyl-CoA + Acetyl-CoA. Octanoyl-CoA + Acetyl-CoA <=> CoA + 3-Oxodecanoyl-CoA (R03778, EC 2.3.1.16). Catalysed by acetyl-CoA acyltransferase: fadA.
17) Octanoyl-CoA <=> trans-Oct-2-enoyl-CoA. Octanoyl-CoA + FAD <=> trans-Oct-2-enoyl-CoA + FADH2 (R03777, EC 1.3.8.7, 1.3.99.-). Catalysed by acyl-CoA dehydrogenase: MME58_13080; acyl-CoA dehydrogenase: MME58_07915.
18) trans-Oct-2-enoyl-CoA <=> (S)-3-Hydroxyoctanoyl-CoA. (S)-3-Hydroxyoctanoyl-CoA <=> trans-Oct-2-enoyl-CoA + H2O (R04746, EC 4.2.1.17). Catalysed by enoyl-CoA hydratase: MME58_15435; 3-hydroxyacyl-CoA dehydrogenase / enoyl-CoA hydratase / 3-hydroxybutyryl-CoA epimerase / enoyl-CoA isomerase: fadB.
19) (S)-3-Hydroxyoctanoyl-CoA <=> 3-Oxooctanoyl-CoA. (S)-3-Hydroxyoctanoyl-CoA + NAD+ <=> 3-Oxooctanoyl-CoA + NADH + H+ (R04745, EC 1.1.1.35). Catalysed by 3-hydroxyacyl-CoA dehydrogenase / enoyl-CoA hydratase / 3-hydroxybutyryl-CoA epimerase / enoyl-CoA isomerase: fadB.
20) 3-Oxooctanoyl-CoA <=> Hexanoyl-CoA + Acetyl-CoA. Hexanoyl-CoA + Acetyl-CoA <=> CoA + 3-Oxooctanoyl-CoA (R04747, EC 2.3.1.16). Catalysed by acetyl-CoA acyltransferase: fadA.
21) Hexanoyl-CoA <=> trans-Hex-2-enoyl-CoA. Hexanoyl-CoA + FAD <=> trans-Hex-2-enoyl-CoA + FADH2 (R04751, EC 1.3.8.7, 1.3.99.-). Catalysed by acyl-CoA dehydrogenase: MME58_13080; acyl-CoA dehydrogenase: MME58_07915.
22) trans-Hex-2-enoyl-CoA <=> (S)-Hydroxyhexanoyl-CoA. (S)-Hydroxyhexanoyl-CoA <=> trans-Hex-2-enoyl-CoA + H2O (R04749, EC 4.2.1.17). Catalysed by enoyl-CoA hydratase: MME58_15435; 3-hydroxyacyl-CoA dehydrogenase / enoyl-CoA hydratase / 3-hydroxybutyryl-CoA epimerase / enoyl-CoA isomerase: fadB.
23) (S)-Hydroxyhexanoyl-CoA <=> 3-Oxohexanoyl-CoA. (S)-Hydroxyhexanoyl-CoA + NAD+ <=> 3-Oxohexanoyl-CoA + NADH + H+ (R04748, EC 1.1.1.35). Catalysed by 3-hydroxyacyl-CoA dehydrogenase / enoyl-CoA hydratase / 3-hydroxybutyryl-CoA epimerase / enoyl-CoA isomerase: fadB.
24) 3-Oxohexanoyl-CoA <=> Butanoyl-CoA + Acetyl-CoA. Acetyl-CoA + Butanoyl-CoA <=> CoA + 3-Oxohexanoyl-CoA (R01177, EC 2.3.1.16, 2.3.1.9). Catalysed by acetyl-CoA C-acetyltransferase: MME58_02880, MME58_03920, MME58_14240, MME58_15440; acetyl-CoA acyltransferase: fadA.
25) Butanoyl-CoA <=> Crotonoyl-CoA. Butanoyl-CoA + FAD <=> FADH2 + Crotonoyl-CoA (R01175, EC 1.3.8.7, 1.3.99.-). Catalysed by acyl-CoA dehydrogenase: MME58_13080; acyl-CoA dehydrogenase: MME58_07915.
26) Crotonoyl-CoA <=> (S)-3-Hydroxybutanoyl-CoA. (S)-3-Hydroxybutanoyl-CoA <=> Crotonoyl-CoA + H2O (R03026, EC 4.2.1.17). Catalysed by enoyl-CoA hydratase: MME58_15435; 3-hydroxyacyl-CoA dehydrogenase / enoyl-CoA hydratase / 3-hydroxybutyryl-CoA epimerase / enoyl-CoA isomerase: fadB.
27) (S)-3-Hydroxybutanoyl-CoA <=> Acetoacetyl-CoA. (S)-3-Hydroxybutanoyl-CoA + NAD+ <=> Acetoacetyl-CoA + NADH + H+ (R01975, EC 1.1.1.35). Catalysed by 3-hydroxyacyl-CoA dehydrogenase / enoyl-CoA hydratase / 3-hydroxybutyryl-CoA epimerase / enoyl-CoA isomerase: fadB.
28) Acetoacetyl-CoA <=> Acetyl-CoA. 2 Acetyl-CoA <=> CoA + Acetoacetyl-CoA (R00238, EC 2.3.1.16, 2.3.1.9). Catalysed by acetyl-CoA C-acetyltransferase: MME58_02880, MME58_03920, MME58_14240, MME58_15440; acetyl-CoA acyltransferase: fadA.

Reaction sequence 3
1) Acetyl-CoA + Oxaloacetate <=> Citrate. Citrate + CoA <=> Acetyl-CoA + H2O + Oxaloacetate (R00351, EC 2.3.3.1, 2.3.3.5). Catalysed by citrate synthase: gltA (MME58_10285); 2-methylcitrate synthase: prpC (MME58_10695).
2) Citrate <=> Isocitrate. Citrate <=> cis-Aconitate + H2O (R01325, EC 4.2.1.3). Catalysed by aconitate hydratase: acnA (MME58_17430); aconitate hydratase 2 / 2-methylisocitrate dehydratase: acnB (MME58_08395); aconitate hydratase A / 2-methylisocitrate dehydratase: acnA (MME58_17430), acnA (MME58_19500). Then: Isocitrate <=> cis-Aconitate + H2O (R01900, EC 4.2.1.3). Catalysed by aconitate hydratase: acnA; aconitate hydratase 2 / 2-methylisocitrate dehydratase: acnB; aconitate hydratase A / 2-methylisocitrate dehydratase: acnA. Alternatively: Citrate <=> Isocitrate (R01324, EC 4.2.1.3). Catalysed by aconitate hydratase: acnA; aconitate hydratase 2 / 2-methylisocitrate dehydratase: acnB; aconitate hydratase A / 2-methylisocitrate dehydratase: acnA.
3) Isocitrate <=> 2-Oxoglutarate. Isocitrate + NADP+ <=> Oxalosuccinate + NADPH + H+ (R01899, EC 1.1.1.42). Catalysed by isocitrate dehydrogenase: MME58_16320. Then: Oxalosuccinate <=> 2-Oxoglutarate + CO2 (R00268, EC 1.1.1.42). Catalysed by isocitrate dehydrogenase: MME58_16320. Alternatively: Isocitrate + NADP+ <=> 2-Oxoglutarate + CO2 + NADPH + H+ (R00267, EC 1.1.1.42). Catalysed by isocitrate dehydrogenase: MME58_16320.
4) 2-Oxoglutarate + Enzyme N6-(lipoyl)lysine => [Dihydrolipoyllysine-residue succinyltransferase] S-succinyldihydrolipoyllysine. 2-Oxoglutarate + Thiamin diphosphate <=> 3-Carboxy-1-hydroxypropyl-ThPP + CO2 (R00621, EC 1.2.4.2). Catalysed by 2-oxoglutarate dehydrogenase E1 component: MME58_10310. Then: 3-Carboxy-1-hydroxypropyl-ThPP + Enzyme N6-(lipoyl)lysine <=> [Dihydrolipoyllysine-residue succinyltransferase] S-succinyldihydrolipoyllysine + Thiamin diphosphate (R03316, EC 1.2.4.2). Catalysed by 2-oxoglutarate dehydrogenase E1 component: MME58_10310. Alternatively: 2-Oxoglutarate + Enzyme N6-(lipoyl)lysine <=> [Dihydrolipoyllysine-residue succinyltransferase] S-succinyldihydrolipoyllysine + CO2 (R01700, EC 1.2.4.2). Catalysed by 2-oxoglutarate dehydrogenase E1 component: MME58_10310.
5) [Dihydrolipoyllysine-residue succinyltransferase] S-succinyldihydrolipoyllysine => Succinyl-CoA + Enzyme N6-(dihydrolipoyl)lysine. Succinyl-CoA + Enzyme N6-(dihydrolipoyl)lysine <=> CoA + [Dihydrolipoyllysine-residue succinyltransferase] S-succinyldihydrolipoyllysine (R02570, EC 2.3.1.61). Catalysed by 2-oxoglutarate dehydrogenase E2 component (dihydrolipoamide succinyltransferase): odhB (MME58_10315).
6) Enzyme N6-(dihydrolipoyl)lysine <=> Enzyme N6-(lipoyl)lysine. Enzyme N6-(dihydrolipoyl)lysine + NAD+ <=> Enzyme N6-(lipoyl)lysine + NADH + H+ (R07618, EC 1.8.1.4). Catalysed by dihydrolipoyl dehydrogenase: lpdA (MME58_10320).
7) Succinyl-CoA <=> Succinate. ATP + Succinate + CoA <=> ADP + Orthophosphate + Succinyl-CoA (R00405, EC 6.2.1.5). Catalysed by succinyl-CoA synthetase alpha subunit: sucD (MME58_10330); succinyl-CoA synthetase beta subunit: sucC (MME58_10325). Alternatively: Succinyl-CoA + Acetate <=> Acetyl-CoA + Succinate (R10343, EC 2.8.3.18). Catalysed by succinyl-CoA:acetate CoA-transferase: MME58_25685.
8) Succinate <=> Fumarate. Quinone + Succinate <=> Hydroquinone + Fumarate (R02164, EC 1.3.5.1). Catalysed by succinate dehydrogenase flavoprotein subunit: sdhA (MME58_10300); succinate dehydrogenase iron-sulfur subunit: MME58_10305; succinate dehydrogenase cytochrome b subunit: sdhC (MME58_10290); succinate dehydrogenase membrane anchor subunit: sdhD (MME58_10295).
9) Fumarate <=> (S)-Malate. (S)-Malate <=> Fumarate + H2O (R01082, EC 4.2.1.2). Catalysed by fumarate hydratase, class I: MME58_20635; fumarate hydratase, class II: MME58_18830, MME58_21220.
10) (S)-Malate <=> Oxaloacetate. (S)-Malate + Quinone <=> Oxaloacetate + Hydroquinone (R00361, EC 1.1.5.4). Catalysed by malate dehydrogenase (quinone): mqo (MME58_04830), mqo (MME58_12565).

Reaction sequence 4 (genes listed for only part of it)
1) GTP <=> Formamidopyrimidine nucleoside triphosphate. GTP + H2O <=> Formamidopyrimidine nucleoside triphosphate (R00428, EC 3.5.4.16). Catalysed by GTP cyclohydrolase IA: folE (MME58_05040), folE (MME58_09415); GTP cyclohydrolase IB: folE2 (MME58_11890).
2) Formamidopyrimidine nucleoside triphosphate <=> 2,5-Diaminopyrimidine nucleoside triphosphate. Formamidopyrimidine nucleoside triphosphate + H2O <=> 2,5-Diaminopyrimidine nucleoside triphosphate + Formate (R05046, EC 3.5.4.16). Catalysed by GTP cyclohydrolase IA: folE; GTP cyclohydrolase IB: folE2.
3) 2,5-Diaminopyrimidine nucleoside triphosphate <=> 2,5-Diamino-6-(5'-triphosphoryl-3',4'-trihydroxy-2'-oxopentyl)-amino-4-oxopyrimidine (R05048, EC 3.5.4.16). Catalysed by GTP cyclohydrolase IA: folE; GTP cyclohydrolase IB: folE2.
4) 2,5-Diamino-6-(5'-triphosphoryl-3',4'-trihydroxy-2'-oxopentyl)-amino-4-oxopyrimidine <=> 7,8-Dihydroneopterin 3'-triphosphate. 7,8-Dihydroneopterin 3'-triphosphate + H2O <=> 2,5-Diamino-6-(5'-triphosphoryl-3',4'-trihydroxy-2'-oxopentyl)-amino-4-oxopyrimidine (R04639, EC 3.5.4.16). Catalysed by GTP cyclohydrolase IA: folE; GTP cyclohydrolase IB: folE2.
5) 7,8-Dihydroneopterin 3'-triphosphate <=> Dihydroneopterin phosphate. Reaction R04638. No gene is listed for this step.
6) Dihydroneopterin phosphate <=> 7,8-Dihydroneopterin. Reaction R04621. No gene is listed for this step.
Alternative to steps 5-6: 7,8-Dihydroneopterin 3'-triphosphate <=> 7,8-Dihydroneopterin. 7,8-Dihydroneopterin 3'-triphosphate + 3 H2O <=> 7,8-Dihydroneopterin + 3 Orthophosphate (R04620, EC 3.1.3.1). Catalysed by alkaline phosphatase D: MME58_04200, MME58_21315.
7) 7,8-Dihydroneopterin <=> 6-(Hydroxymethyl)-7,8-dihydropterin. 7,8-Dihydroneopterin <=> Glycolaldehyde + 6-(Hydroxymethyl)-7,8-dihydropterin (R03504, EC 4.1.2.25). Catalysed by 7,8-dihydroneopterin aldolase/epimerase/oxygenase: folB (MME58_23680).
8) 6-(Hydroxymethyl)-7,8-dihydropterin <=> 6-Hydroxymethyl-7,8-dihydropterin diphosphate. ATP + 6-(Hydroxymethyl)-7,8-dihydropterin <=> AMP + 6-Hydroxymethyl-7,8-dihydropterin diphosphate (R03503, EC 2.7.6.3). Catalysed by 2-amino-4-hydroxy-6-hydroxymethyldihydropteridine diphosphokinase: folK (MME58_03945), folK (MME58_23675).
9) From the product of step 7: 6-(Hydroxymethyl)-7,8-dihydropterin <=> Dihydropteroate. 6-(Hydroxymethyl)-7,8-dihydropterin + 4-Aminobenzoate <=> Dihydropteroate + H2O (R03066, EC 2.5.1.15). Catalysed by dihydropteroate synthase: folP (MME58_21400).
10) From the product of step 8: 6-Hydroxymethyl-7,8-dihydropterin diphosphate <=> Dihydropteroate. 6-Hydroxymethyl-7,8-dihydropterin diphosphate + 4-Aminobenzoate <=> Diphosphate + Dihydropteroate (R03067, EC 2.5.1.15). Catalysed by dihydropteroate synthase: folP.
11) Dihydropteroate <=> Dihydrofolate. ATP + Dihydropteroate + L-Glutamate <=> ADP + Orthophosphate + Dihydrofolate (R02237, EC 6.3.2.12, 6.3.2.17). Catalysed by dihydrofolate synthase / folylpolyglutamate synthase: folC (MME58_08105).
12) Dihydrofolate <=> Tetrahydrofolate. Tetrahydrofolate + NAD+ <=> Dihydrofolate + NADH + H+ (R00936, EC 1.5.1.3). Catalysed by dihydrofolate reductase: MME58_24215; dihydromonapterin reductase / dihydrofolate reductase: folM (MME58_05045). Alternatively: Tetrahydrofolate + NADP+ <=> Dihydrofolate + NADPH + H+ (R00939, EC 1.5.1.3). Catalysed by dihydrofolate reductase: MME58_24215; dihydromonapterin reductase / dihydrofolate reductase: folM.

Reaction sequence 5
1) 5-Phospho-alpha-D-ribose 1-diphosphate + L-Glutamine <=> 5-Phosphoribosylamine. 5-Phosphoribosylamine + Diphosphate + L-Glutamate <=> L-Glutamine + 5-Phospho-alpha-D-ribose 1-diphosphate + H2O (R01072, EC 2.4.2.14). Catalysed by amidophosphoribosyltransferase: purF (MME58_08120).
2) 5-Phosphoribosylamine <=> 5'-Phosphoribosylglycinamide. ATP + 5-Phosphoribosylamine + Glycine <=> ADP + Orthophosphate + 5'-Phosphoribosylglycinamide (R04144, EC 6.3.4.13). Catalysed by phosphoribosylamine---glycine ligase: purD (MME58_22605).
3) 5'-Phosphoribosylglycinamide <=> 5'-Phosphoribosyl-N-formylglycinamide. 10-Formyltetrahydrofolate + 5'-Phosphoribosylglycinamide <=> Tetrahydrofolate + 5'-Phosphoribosyl-N-formylglycinamide (R04325, EC 2.1.2.2). Catalysed by phosphoribosylglycinamide formyltransferase 1: purN (MME58_18975). Alternatively: Formate + ATP + 5'-Phosphoribosylglycinamide <=> ADP + Orthophosphate + 5'-Phosphoribosyl-N-formylglycinamide (R06974, EC 6.3.1.21). Catalysed by phosphoribosylglycinamide formyltransferase 2: purT (MME58_06405).
4) 5'-Phosphoribosyl-N-formylglycinamide <=> 2-(Formamido)-N1-(5'-phosphoribosyl)acetamidine. ATP + 5'-Phosphoribosyl-N-formylglycinamide + L-Glutamine + H2O <=> ADP + Orthophosphate + 2-(Formamido)-N1-(5'-phosphoribosyl)acetamidine + L-Glutamate (R04463, EC 6.3.5.3). Catalysed by phosphoribosylformylglycinamidine synthase: purL (MME58_06365).
5) 2-(Formamido)-N1-(5'-phosphoribosyl)acetamidine <=> Aminoimidazole ribotide. ATP + 2-(Formamido)-N1-(5'-phosphoribosyl)acetamidine <=> ADP + Orthophosphate + Aminoimidazole ribotide (R04208, EC 6.3.3.1). Catalysed by phosphoribosylformylglycinamidine cyclo-ligase: purM (MME58_18970).
6) Aminoimidazole ribotide <=> 5-Carboxyamino-1-(5-phospho-D-ribosyl)imidazole. ATP + Aminoimidazole ribotide + HCO3- <=> ADP + Orthophosphate + 5-Carboxyamino-1-(5-phospho-D-ribosyl)imidazole (R07404, EC 6.3.4.18). Catalysed by 5-(carboxyamino)imidazole ribonucleotide synthase: MME58_25825.
7) 5-Carboxyamino-1-(5-phospho-D-ribosyl)imidazole <=> 1-(5-Phospho-D-ribosyl)-5-amino-4-imidazolecarboxylate (R07405, EC 5.4.99.18). Catalysed by 5-(carboxyamino)imidazole ribonucleotide mutase: purE (MME58_25830).
8) 1-(5-Phospho-D-ribosyl)-5-amino-4-imidazolecarboxylate <=> 1-(5'-Phosphoribosyl)-5-amino-4-(N-succinocarboxamide)-imidazole. ATP + 1-(5-Phospho-D-ribosyl)-5-amino-4-imidazolecarboxylate + L-Aspartate <=> ADP + Orthophosphate + 1-(5'-Phosphoribosyl)-5-amino-4-(N-succinocarboxamide)-imidazole (R04591, EC 6.3.2.6). Catalysed by phosphoribosylaminoimidazole-succinocarboxamide synthase: MME58_07450.
9) 1-(5'-Phosphoribosyl)-5-amino-4-(N-succinocarboxamide)-imidazole <=> 1-(5'-Phosphoribosyl)-5-amino-4-imidazolecarboxamide. 1-(5'-Phosphoribosyl)-5-amino-4-(N-succinocarboxamide)-imidazole <=> Fumarate + 1-(5'-Phosphoribosyl)-5-amino-4-imidazolecarboxamide (R04559, EC 4.3.2.2). Catalysed by adenylosuccinate lyase: purB (MME58_16340).
10) 1-(5'-Phosphoribosyl)-5-amino-4-imidazolecarboxamide <=> 1-(5'-Phosphoribosyl)-5-formamido-4-imidazolecarboxamide. 10-Formyltetrahydrofolate + 1-(5'-Phosphoribosyl)-5-amino-4-imidazolecarboxamide <=> Tetrahydrofolate + 1-(5'-Phosphoribosyl)-5-formamido-4-imidazolecarboxamide (R04560, EC 2.1.2.3). Catalysed by phosphoribosylaminoimidazolecarboxamide formyltransferase / IMP cyclohydrolase: purH (MME58_22600).
11) 1-(5'-Phosphoribosyl)-5-formamido-4-imidazolecarboxamide <=> IMP. IMP + H2O <=> 1-(5'-Phosphoribosyl)-5-formamido-4-imidazolecarboxamide (R01127, EC 3.5.4.10). Catalysed by phosphoribosylaminoimidazolecarboxamide formyltransferase / IMP cyclohydrolase: purH.

Reaction sequence 6
1) beta-D-Glucose 6-phosphate <=> D-Glucono-1,5-lactone 6-phosphate. beta-D-Glucose 6-phosphate + NADP+ <=> D-Glucono-1,5-lactone 6-phosphate + NADPH + H+ (R02736, EC 1.1.1.363, 1.1.1.49). Catalysed by glucose-6-phosphate 1-dehydrogenase: zwf (MME58_05560), zwf (MME58_15225). Alternatively: beta-D-Glucose 6-phosphate + NAD+ <=> D-Glucono-1,5-lactone 6-phosphate + NADH + H+ (R10907, EC 1.1.1.363). Catalysed by glucose-6-phosphate 1-dehydrogenase: zwf.
2) D-Glucono-1,5-lactone 6-phosphate <=> 6-Phospho-D-gluconate. D-Glucono-1,5-lactone 6-phosphate + H2O <=> 6-Phospho-D-gluconate (R02035, EC 3.1.1.31). Catalysed by 6-phosphogluconolactonase: pgl (MME58_05565); 6-phosphogluconolactonase: MME58_08325, MME58_13180, MME58_19505.
3) 6-Phospho-D-gluconate <=> D-Ribulose 5-phosphate. 6-Phospho-D-gluconate + NADP+ <=> D-Ribulose 5-phosphate + CO2 + NADPH + H+ (R01528, EC 1.1.1.44). Catalysed by 6-phosphogluconate dehydrogenase: gnd (MME58_15230). Alternatively: 6-Phospho-D-gluconate + NAD+ <=> D-Ribulose 5-phosphate + CO2 + NADH + H+ (R10221, EC 1.1.1.343). Catalysed by 6-phosphogluconate dehydrogenase: gnd.
4) D-Ribulose 5-phosphate <=> D-Xylulose 5-phosphate (R01529, EC 5.1.3.1). Catalysed by ribulose-phosphate 3-epimerase: rpe (MME58_23565).
5) From the product of step 3: D-Ribulose 5-phosphate <=> D-Ribose 5-phosphate. D-Ribose 5-phosphate <=> D-Ribulose 5-phosphate (R01056, EC 5.3.1.6). Catalysed by ribose 5-phosphate isomerase A: rpiA (MME58_24795); ribose 5-phosphate isomerase B: rpiB (MME58_13505).
6) D-Ribose 5-phosphate + D-Xylulose 5-phosphate <=> Sedoheptulose 7-phosphate + D-Glyceraldehyde 3-phosphate. Sedoheptulose 7-phosphate + D-Glyceraldehyde 3-phosphate <=> D-Ribose 5-phosphate + D-Xylulose 5-phosphate (R01641, EC 2.2.1.1). Catalysed by transketolase: MME58_05895, MME58_05900, MME58_11455, MME58_11460, tkt (MME58_24475).
7) Sedoheptulose 7-phosphate + D-Glyceraldehyde 3-phosphate <=> D-Erythrose 4-phosphate + D-Fructose 6-phosphate (R08575, EC 2.2.1.2). Catalysed by transaldolase: tal (MME58_09765).
8) D-Erythrose 4-phosphate + D-Xylulose 5-phosphate <=> D-Fructose 6-phosphate + D-Glyceraldehyde 3-phosphate. D-Fructose 6-phosphate + D-Glyceraldehyde 3-phosphate <=> D-Erythrose 4-phosphate + D-Xylulose 5-phosphate (R01067, EC 2.2.1.1). Catalysed by transketolase: MME58_05895, MME58_05900, MME58_11455, MME58_11460, tkt.
9) D-Fructose 6-phosphate <=> alpha-D-Glucose 6-phosphate. alpha-D-Glucose 6-phosphate <=> D-Fructose 6-phosphate (R13199, EC 5.3.1.9). Catalysed by glucose-6-phosphate isomerase: pgi (MME58_03930).
10) alpha-D-Glucose 6-phosphate <=> beta-D-Glucose 6-phosphate (R02739, EC 5.1.3.15, 5.3.1.9). Catalysed by glucose-6-phosphate 1-epimerase: MME58_25810; glucose-6-phosphate isomerase: pgi.

Reaction sequence 7
1) Pyruvate <=> (S)-2-Acetolactate. (S)-2-Acetolactate + CO2 <=> 2 Pyruvate (R00226, EC 2.2.1.6). Catalysed by acetolactate synthase I/II/III large subunit: MME58_04030; acetolactate synthase I/III small subunit: ilvN (MME58_04035).
2) (S)-2-Acetolactate <=> 3-Hydroxy-3-methyl-2-oxobutanoic acid (R05071, EC 1.1.1.86). Catalysed by ketol-acid reductoisomerase: ilvC (MME58_04040).
3) 3-Hydroxy-3-methyl-2-oxobutanoic acid => (R)-2,3-Dihydroxy-3-methylbutanoate. (R)-2,3-Dihydroxy-3-methylbutanoate + NADP+ <=> 3-Hydroxy-3-methyl-2-oxobutanoic acid + NADPH + H+ (R04440, EC 1.1.1.86). Catalysed by ketol-acid reductoisomerase: ilvC.
Alternative to steps 2-3: (S)-2-Acetolactate => (R)-2,3-Dihydroxy-3-methylbutanoate. (R)-2,3-Dihydroxy-3-methylbutanoate + NADP+ <=> (S)-2-Acetolactate + NADPH + H+ (R04439, EC 1.1.1.86). Catalysed by ketol-acid reductoisomerase: ilvC.
4) (R)-2,3-Dihydroxy-3-methylbutanoate <=> 3-Methyl-2-oxobutanoic acid. (R)-2,3-Dihydroxy-3-methylbutanoate <=> 3-Methyl-2-oxobutanoic acid + H2O (R04441, EC 4.2.1.9). Catalysed by dihydroxy-acid dehydratase: ilvD (MME58_01985).

The pathway described above: Metabolic pathways - Pseudomonas syringae pv. tagetis
KEGG pathway psyi01100
Class: Pathway map
